Path2Models BMID000000141206: Selenocompound metabolism
Organism: Bacillus subtilis subsp. spizizenii (strain ATCC 23059 / NRRL B-14472 / W23)
10 reactions and 14 genes.
The model assigns no subsystems; reactions are grouped by the KEGG pathway of their KEGG reaction, so a group may be only a fragment of its pathway. Arrows are two-way because the pipeline did not curate directions.

reaction | equation | compartment | EC | gene rule | PMID
MNXR15372_i: Hydrogen selenide:NADP+ oxidoreductase | 2 H(+) + 3 H2O + 3 NADP(+) + hydrogen selenide <=> 5 H(+) + selenous acid + 3 NADPH | intracellular | 1.8.1.2, 1.8.1.9 | BSUW23_01670 or BSUW23_11270 or BSUW23_15615 or BSUW23_17050 | -
MNXR57189_i: L-selenocysteine selenide-lyase (L-alanine-forming) | H(+) + L-alanine zwitterion + an oxidized electron acceptor + hydrogen selenide <=> AH2 + L-selenocysteine zwitterion | intracellular | 4.4.1.16 | BSUW23_15970 | -
MNXR15849_i: O-phosphorylhomoserine:selenocysteine Se-(3-amino-3-carboxypropyl)transferase | H(+) + O-phosphonato-L-homoserine(2-) + L-selenocysteine zwitterion <=> H(+) + L-selenocystathionine + phosphate | intracellular | 2.5.1.-, 2.5.1.48 | BSUW23_06010 | -
MNXR11613_i: O4-succinyl-L-homoserine:L-selenocysteine Se-(3-amino-3-carboxypropyl)transferase | H(+) + L-selenocystathionine + succinate(2-) <=> L-selenocysteine zwitterion + O-succinyl-L-homoserinate(1-) | intracellular | 2.5.1.48 | BSUW23_06010 | -
MNXR15847_i: Selenocystathionine L-homocysteine-lyase (deaminating) | 2 H(+) + NH4(+) + pyruvate + selenohomocysteine <=> 2 H(+) + L-selenocystathionine + H2O | intracellular | 4.4.1.8 | BSUW23_06015 or BSUW23_13180 or BSUW23_15300 | -
MNXR55908_i: ATP:selenate adenylyltransferase | 2 H(+) + selenic acid + ATP <=> 2 H(+) + diphosphate(3-) + adenosine 5'-phosphoselenate | intracellular | 2.7.7.4 | BSUW23_05535 or BSUW23_08025 | -
MNXR59708_i: Selenomethionine:tRNAMet ligase (AMP-forming) | diphosphate(3-) + AMP + Sem-tRNA(Met) <=> L-selenomethionine + ATP + tRNA(Met) | intracellular | 6.1.1.10 | BSUW23_00195 | -
MNXR61122_i: 5-methyltetrahydropteroyltri-L-glutamate:L-selenohomocysteine Se-methyltransferase | 5 H(+) + L-selenomethionine + tetrahydropteroyltri-L-glutamate(4-) <=> 5 H(+) + selenohomocysteine + 5-methyltetrahydropteroyltri-L-glutamate(4-) | intracellular | 2.1.1.13, 2.1.1.14 | BSUW23_06760 or BSUW23_19315 | -
MNXR61123_i: Se-methyl-L-selenocysteine methaneselenol-lyase (deaminating; pyruvate-forming) | H2O + Se-methyl-L-selenocysteine zwitterion <=> NH4(+) + pyruvate + methylselenol | intracellular | 4.4.1.16 | BSUW23_15970 | -
MNXR61128_i: methaneselenol:NADP+ oxidoreductase | 2 H2O + 2 NADP(+) + methylselenol <=> 2 H(+) + Methylselenic acid + 2 NADPH | intracellular | 1.8.1.9 | BSUW23_01670 or BSUW23_11270 or BSUW23_15615 or BSUW23_17050 | -